Tyrosine metabolism in Klebsiella pneumoniae UHKPC48
Subsystem of AGORA2 Klebsiella pneumoniae UHKPC48, a genome-scale metabolic model of Klebsiella pneumoniae UHKPC48, version 2.01. It holds 22 reactions and 57 genes.
Reactions are grouped by the subsystem they have in other AGORA2 strains.

- 3,4-Dihydroxymandelaldehyde + proton + Nicotinamide adenine dinucleotide - reduced <=> 3,4-Dihydroxyphenylethyleneglycol + Nicotinamide adenine dinucleotide in the cytoplasm. 3, 4-Dihydroxyphenylethyleneglycol:NAD+ Oxidoreductase (EC 1.1.1.1), encoded by HK51_RS14035 or WP_002904422.1 or HK51_RS22040 or HK51_RS03855 or WP_020314595.1 or HK51_RS14640 or WP_004151427.1 or WP_004151164.1 or HK51_RS10120 or HK51_RS25145 or WP_002901258.1 or WP_002901714.1 or WP_002886990.1 or HK51_RS0128030 or WP_004151585.1.
- 3-Hydroxyphenylacetate + proton + Nicotinamide adenine dinucleotide - reduced + O2 => (3,4-dihydroxyphenyl)acetate + Water + Nicotinamide adenine dinucleotide in the cytoplasm. 3-Hydroxyphenylacetate,NADH:oxygen oxidoreductase (3-hydroxylating) (EC 1.14.13.3), encoded by WP_002887467.1 or HK51_RS24765.
- (3,4-dihydroxyphenyl)acetate + O2 => 5-Carboxymethyl-2-hydroxymuconate semialdehyde + proton in the cytoplasm. 3,4-dihydroxyphenylacetate 2,3-dioxygenase (EC 1.13.11.15), encoded by WP_002887492.1 or HK51_RS24795 or HK51_RS24795 or WP_002887492.1.
- 5-Carboxymethyl-2-hydroxymuconate semialdehyde + Water + Nicotinamide adenine dinucleotide => 5-Carboxymethyl-2-hydroxymuconate + 2 proton + Nicotinamide adenine dinucleotide - reduced in the cytoplasm. 4 carboxy 2 hydroxymuconate 6 semialdehyde dehydrogenase (EC 1.1.1.312), encoded by WP_002887494.1 or HK51_RS24800.
- 5-Carboxymethyl-2-hydroxymuconate <=> 5-Carboxy-2-oxohept-3-enedioate in the cytoplasm. 5 carboxymethyl 2 hydroxymuconate delta isomerase (EC 5.3.3.10), encoded by HK51_RS24790.
- 5-Carboxy-2-oxohept-3-enedioate + proton => 2-Hydroxyhepta-2-4-dienedioate + Carbon dioxide in the cytoplasm. 5 carboxy 2 oxohept 3 enedioate decarboxylation (EC 4.1.1.68), encoded by HK51_RS24810 or HK51_RS24805.
- 2-Hydroxyhepta-2-4-dienedioate <=> 2-Oxohept-3-ene-1,7-dioate in the cytoplasm. 2-hydroxyhepta-2,4-diene-1,7-dioate isomerase (EC 4.1.1.68), encoded by WP_002887498.1 or HK51_RS24805 or WP_002887500.1 or HK51_RS24810.
- 2-Oxohept-3-ene-1,7-dioate + Water => 2,4-Dihydroxyhept-2-enedioate in the cytoplasm. 2-oxo-hept-3-ene-1,7-dioate hydratase (EC 4.2.1.-), encoded by WP_002887487.1 or HK51_RS24785.
- 2,4-Dihydroxyhept-2-enedioate => Pyruvate + Succinic semialdehyde in the cytoplasm. 2,4-dihydroxyhept-2-ene-1,7-dioic acid aldolase (EC 4.1.2.52), encoded by HK51_RS24780.
- L-dopachromate <=> 5,6-dihydroxyindole-2-carboxylate in the cytoplasm. Dopachrome Tautomerase (EC 5.3.3.12), encoded by HK51_RS19335.
- L-Arogenate + Nicotinamide adenine dinucleotide <=> Carbon dioxide + Nicotinamide adenine dinucleotide - reduced + L-tyrosine in the cytoplasm. Arogenate dehydrogenase (NAD+) (EC 1.3.1.43), encoded by 1284801.3.2827_10_23.peg.
- S-Adenosyl-L-methionine + Nicotinamide adenine dinucleotide phosphate - reduced + L-tyrosine <=> 5-Deoxyadenosine + proton + Iminoglycine + L-methionine + Nicotinamide adenine dinucleotide phosphate + p-Cresol in the cytoplasm. 2-iminoacetate synthase, encoded by 1284801.3.2563.peg.
- 2-Oxoglutarate + L-tyrosine <=> 3-(4-hydroxyphenyl)pyruvate + L-glutamate in the cytoplasm. Tyrosine Transaminase (EC 2.6.1.1, 2.6.1.5, 2.6.1.57, 2.6.1.9), encoded by 1284801.3.1294_21.peg or 1284801.3.1295_21.peg or 1284801.3.1633_21.peg or 1284801.3.2175_16.peg or 1284801.3.2796_20.peg or 1284801.3.4446_21.peg or 1284801.3.4464_21.peg or 1284801.3.4772_16.peg or 1284801.3.4776_21.peg or 1284801.3.4841_21.peg or 1284801.3.4933_21.peg.
- 3-(4-hydroxyphenyl)pyruvate + O2 => Carbon dioxide + homogentisate in the cytoplasm. 4-Hydroxyphenylpyruvate:Oxygen Oxidoreductase (EC 1.13.11.27), encoded by HK51_RS04225 or WP_004151843.1 or WP_004151843.1 or HK51_RS04225.
- 2 3-(4-hydroxyphenyl)pyruvate + O2 => 2 4-hydroxyphenylacetate + 2 Carbon dioxide in the cytoplasm. 4-Hydroxyphenylpyruvate:oxygen oxidoreductase (decarboxylating), encoded by WP_002896406.1.
- 4-hydroxyphenylacetate + proton + Nicotinamide adenine dinucleotide - reduced + O2 => (3,4-dihydroxyphenyl)acetate + Water + Nicotinamide adenine dinucleotide in the cytoplasm. 4-hydroxyphenylacetate,nadh[c]:oxygen oxidoreductase (3-hydroxylating) (EC 1.14.13.3), encoded by WP_002887467.1 or HK51_RS24765.
- Maleylpyruvate <=> 3-Fumarylpyruvate in the cytoplasm. 3-Maleylpyruvate cis-trans-isomerase, encoded by WP_002891856.1 or WP_002920140.1.
- Nicotinamide adenine dinucleotide + Prephenate => 3-(4-hydroxyphenyl)pyruvate + Carbon dioxide + Nicotinamide adenine dinucleotide - reduced in the cytoplasm. prephenate dehydrogenase (EC 1.3.1.12), encoded by 1284801.3.2827_10_23.peg.
- Nicotinamide adenine dinucleotide phosphate + Prephenate => 3-(4-hydroxyphenyl)pyruvate + Carbon dioxide + Nicotinamide adenine dinucleotide phosphate - reduced in the cytoplasm. PrephenateNADP+ oxidoreductase(decarboxylating) (EC 1.3.1.13), encoded by HK51_RS13195.
- ATP + proton + Protein tyrosine <=> Protein Tyrosine Phosphate + ADP in the cytoplasm. ATP:[protein]-L-tyrosine O-phosphotransferase (receptor-type), encoded by WP_002917727.1 or WP_004141189.1 or WP_002906026.1 or WP_004152838.1 or WP_004150925.1 or WP_002888340.1.
- S-Adenosyl-L-methionine + Tyramine => N-methyltyraminium + S-Adenosyl-L-homocysteine + proton in the cytoplasm. Catechol O-Methyltransferase (EC 2.1.1.6), encoded by HK51_RS07330.
- Water + O2 + Tyramine => (4-hydroxyphenyl)acetaldehyde + Hydrogen peroxide + Ammonium in the cytoplasm. Tyramine:Oxygen Oxidoreductase (Deaminating) (Flavin-Containing) (Cytosol) (EC 1.4.3.21, 1.4.3.4, 1.4.9.2, 1.4.99.4), encoded by HK51_RS03745.